Pyruvate Metabolism in Escherichia coli str. K-12 substr. MG1655
Subsystem of met_ana (SBRG/MetPath), a genome-scale metabolic model of Escherichia coli str. K-12 substr. MG1655. It holds 10 reactions and 39 genes.

1. Acetate kinase (ACKr), EC 2.7.2.1, 2.7.2.15
   Acetate + ATP ⇌ Acetyl phosphate + ADP  (cytosol)
   Genes: tdcD or ackA or purT

2. Phosphotransacetylase (PTAr), EC 2.3.1.8
   Acetyl-CoA + Phosphate ⇌ Acetyl phosphate + CoA  (cytosol)
   Genes: pta or eutD

3. Acetyl-CoA synthetase (ACS), EC 6.2.1.1
   Acetate + ATP + CoA → Acetyl-CoA + AMP + Diphosphate  (cytosol)
   Genes: acs

4. Acetaldehyde dehydrogenase (acetylating) (ACALD), EC 1.2.1.10
   Acetaldehyde + CoA + NAD+ ⇌ Acetyl-CoA + H+ + NADH  (cytosol)
   Genes: mhpF or adhE

5. Pyruvate synthase (POR5)
   CoA + 2 Flavodoxin semi oxidized + Pyruvate ⇌ Acetyl-CoA + CO2 + 2 Flavodoxin reduced + H+  (cytosol)
   Genes: (fldA and ydbK) or (fldB and ydbK)

6. Alcohol dehydrogenase (ethanol) (ALCD2x), EC 1.1.1.1, 1.1.1.71
   Ethanol + NAD+ ⇌ Acetaldehyde + H+ + NADH  (cytosol)
   Genes: adhP or adhE or frmA

7. D-lactate dehydrogenase (LDH_D), EC 1.1.1.28
   D-Lactate + NAD+ ⇌ H+ + NADH + Pyruvate  (cytosol)
   Genes: dld or ldhA

8. Pyruvate formate lyase (PFL), EC 2.3.1.54
   CoA + Pyruvate → Acetyl-CoA + Formate  (cytosol)
   Genes: (pflA and pflB) or (pflA and tdcE) or (pflD and pflC) or ((pflA and pflB) and grcA)

9. Formate-hydrogen lyase (FHL)
   Formate + H+ → CO2 + H2  (cytosol)
   Genes: (fdhF and (hyfA and hyfB and hyfC and hyfD and hyfE and hyfF and hyfG and hyfH and hyfI and hyfJ)) or (fdhF and (hycG and hycF and hycE and hycD and hycC and hycB)) Closed in the default model.

10. Oxaloacetate decarboxylase (OAADC), EC 1.1.1.38, 1.1.1.40, 4.1.1.3
   H+ + Oxaloacetate → CO2 + Pyruvate  (cytosol)
   Genes: eda